One subsystem of Roseburia_intestinalis_M50/1_SEED_model (LuisSoares/MMinte), a genome-scale metabolic model of Roseburia intestinalis M50/1: 18 reactions and 1 gene.
The model file names no subsystems; reactions are grouped by the subsystem or pathway that their identifiers have in BiGG, VMH, KEGG or MetaCyc, so a group may be only a fragment of its pathway.

1. phosphoenolpyruvate D arabinose 5 phosphate C 1 carboxyvinyltransferase phosphate hydrolysing 2 carboxy 2 oxoethyl forming, EC 2.5.1.55, 4.1.2.16
   H2O + D-Arabinose5-phosphate + Phosphoenolpyruvate → 3-Deoxy-D-manno-octulosonate8-phosphate + Phosphate  (cytosol_0)
   Genes: unknown gene

2. 3-Deoxy-D-manno-octulosonate-8-phosphate 8-phosphohydrolase, EC 3.1.3.45
   H2O + 3-Deoxy-D-manno-octulosonate8-phosphate → KDO + Phosphate  (cytosol_0)
   Genes: unknown gene

3. CTP:3-deoxy-D-manno-octulosonate cytidylyltransferase, EC 2.7.7.38
   CTP + KDO → PPi + H+ + CMP-KDO  (cytosol_0)
   Genes: fig|657315.3.peg.3271

4. CMP 3 deoxy D manno oct 2 ulosonate KDO lipid IVA 3 deoxy D manno oct 2 ulosonate transferase, EC 2.4.99.13
   CMP-KDO + KDO-lipid IV(A) → H+ + CMP + kdo2-lipid iva  (cytosol_0)
   Genes: unknown gene

5. Endotoxin Synthesis (lauroyl transferase), EC 2.3.1.-, 2.3.1.241
   Dodecanoyl-ACP + kdo2-lipid iva → Lauroyl-KDO2-lipid IV(A) + ACP  (cytosol_0)
   Genes: unknown gene

6. Endotoxin Synthesis (myristoyl transferase), EC 2.3.1.-
   Myristoyl-ACP + Lauroyl-KDO2-lipid IV(A) → kdo2-lipid a + ACP  (cytosol_0)
   Genes: unknown gene

7. CMP 3 deoxy D manno oct 2 ulosonate lipid IVA 3 deoxy D manno oct 2 ulosonate transferase, EC 2.4.99.12
   CMP-KDO + Lipid IV(A) → H+ + CMP + KDO-lipid IV(A)  (cytosol_0)
   Genes: unknown gene

8. D glycero beta D manno heptose 7 phosphate aldose ketose isomerase, EC 5.3.1.28
   Sedoheptulose7-phosphate → D-Glycero-D-manno-heptose7-phosphate  (cytosol_0)
   Genes: unknown gene

9. ATP D glycero beta D manno heptose 7 phosphate 1 phosphotransferase, EC 2.7.1.167
   D-Glycero-D-manno-heptose7-phosphate + ATP → H+ + D-Glycero-D-manno-heptose1-7-bisphosphate + ADP  (cytosol_0)
   Genes: unknown gene

10. D glycero beta D manno heptose 1 7 bisphosphate 7 phosphohydrolase, EC 3.1.3.82
   H2O + D-Glycero-D-manno-heptose1-7-bisphosphate → D-Glycero-D-manno-heptose1-phosphate + Phosphate  (cytosol_0)
   Genes: unknown gene

11. ATP D glycero beta D manno heptose 1 phosphate adenylyltransferase, EC 2.7.7.70
   D-Glycero-D-manno-heptose1-phosphate + ATP → ADP-D-glycero-D-manno-heptose + PPi  (cytosol_0)
   Genes: unknown gene

12. ADP-D-glycero-D-manno-heptose 6-epimerase, EC 5.1.3.20
   ADP-D-glycero-D-manno-heptose → ADP-L-glycero-D-manno-heptose  (cytosol_0)
   Genes: unknown gene

13. 3 Hydroxytetradecanoly acyl carrier protein UDP N acetyl glucosamine 3 O 3 hydroxytetradecanoyltransferase, EC 2.3.1.129
   H+ + UDP-N-acetylglucosamine + HMA → UDP-3-O-(beta-hydroxymyristoyl)-N-acetylglucosamine + ACP  (cytosol_0)
   Genes: unknown gene

14. UDP 3 O 3R 3 hydroxymyristoyl N acetylglucosamine amidohydrolase, EC 3.5.1.108
   H2O + UDP-3-O-(beta-hydroxymyristoyl)-N-acetylglucosamine → Acetate + UDP-3-O-(beta-hydroxymyristoyl)-D-glucosamine  (cytosol_0)
   Genes: unknown gene

15. 3R 3 hydroxymyristoyl acyl carrier protein UDP 3 O 3R 3 hydroxymyristoyl alpha D glucosamine N acetyltransferase, EC 2.3.1.191
   HMA + UDP-3-O-(beta-hydroxymyristoyl)-D-glucosamine → UDP-2,3-bis(3-hydroxytetradecanoyl)glucosamine + ACP  (cytosol_0)
   Genes: unknown gene

16. UDP 2 3 bis3R 3 hydroxymyristoyl alpha D glucosamine 2 3 bis3R 3 hydroxymyristoyl beta D glucosaminyl 1 phosphate phosphohydrolase, EC 3.6.1.54
   H2O + UDP-2,3-bis(3-hydroxytetradecanoyl)glucosamine → 2 H+ + UMP + Lipid X  (cytosol_0)
   Genes: unknown gene

17. UDP 2 3 bis3 hydroxytetradecanoylglucosamine 2 3 bis 3 hydroxytetradecanoyl alpha D glucosaminyl 1 phosphate 2 3 bis3 hydroxytetradecanoyl glucosaminyltransferase, EC 2.4.1.182
   UDP-2,3-bis(3-hydroxytetradecanoyl)glucosamine + Lipid X → UDP + Lipid A disaccharide  (cytosol_0)
   Genes: unknown gene

18. ATP 2 3 2 3 tetrakis3 hydroxytetradecanoyl D glucosaminyl beta D 1 6 glucosaminyl alpha phosphate 4 O phosphotransferase, EC 2.7.1.130
   Lipid A disaccharide + ATP → H+ + ADP + Lipid IV(A)  (cytosol_0)
   Genes: unknown gene

Subsystem: Lipopolysaccharide biosynthesis